Naphthalene degradation in Ligilactobacillus salivarius
Subsystem of Lactobacillus salivarius strain BCRC 14759 (Tjmoutinho/Lactobacillus), a genome-scale metabolic model of Ligilactobacillus salivarius. It holds 7 reactions and 4 genes.
The model file names no subsystems; reactions are grouped by the subsystem or pathway that their identifiers have in BiGG, VMH, KEGG or MetaCyc, so a group may be only a fragment of its pathway.

- H2O + NAD + 3-Methylsalicylaldehyde <=> NADH + 2 H+ + 3-Methylsalicylate in the cytosol. rxn04723 (EC 1.2.1.-), encoded by 1624__SBML_DOTqSBML_DOT__peg_._933.
- NAD + (2-Naphthyl)methanol <=> NADH + H+ + 2-Naphthaldehyde in the cytosol. (2-naphthyl)methanol:NAD+ oxidoreductase (EC 1.1.1.1), encoded by 1624__SBML_DOTqSBML_DOT__peg_._1817 or 1624__SBML_DOTqSBML_DOT__peg_._1905 or 1624__SBML_DOTqSBML_DOT__peg_._662.
- H2O + NAD + 2-Naphthaldehyde <=> NADH + 2 H+ + 2-Naphthoic acid in the cytosol. rxn04737 (EC 1.2.1.-), encoded by 1624__SBML_DOTqSBML_DOT__peg_._933.
- H2O + NAD + Salicylaldehyde <=> NADH + 2 H+ + SALC in the cytosol. salicylaldehyde:NAD+ oxidoreductase (EC 1.2.1.-, 1.2.1.65), encoded by 1624__SBML_DOTqSBML_DOT__peg_._933.
- NAD + 1-Naphthalenemethanol <=> NADH + H+ + 1-Naphthaldehyde in the cytosol. 1-hydroxymethylnaphthalene:NAD+ oxidoreductase (EC 1.1.1.1), encoded by 1624__SBML_DOTqSBML_DOT__peg_._1817 or 1624__SBML_DOTqSBML_DOT__peg_._1905 or 1624__SBML_DOTqSBML_DOT__peg_._662.
- H2O + NAD + 1-Naphthaldehyde <=> NADH + 2 H+ + 1-Naphthoic acid in the cytosol. rxn04727 (EC 1.2.1.-), encoded by 1624__SBML_DOTqSBML_DOT__peg_._933.
- H2O + NAD + 4-Hydroxymethylsalicylaldehyde <=> NADH + 2 H+ + 4-Hydroxymethylsalicylate in the cytosol. rxn04744 (EC 1.2.1.-), encoded by 1624__SBML_DOTqSBML_DOT__peg_._933.